A KEGG organism pathway
Organism: Balaenoptera acutorostrata scammoni (minke whale) (Eukaryotes > Animals > Mammals > Artiodactyla)
Derived from the reference map by orthology, which does not show that the pathway is active here.

[Reactions]
epsilon-Caprolactone => 6-Hydroxyhexanoic acid. epsilon-Caprolactone + H2O <=> 6-Hydroxyhexanoic acid (R03751, EC 3.1.1.17). Catalysed by gluconolactonase: RGN (103001487).
6-Hydroxyhexanoic acid => Adipate semialdehyde. 6-Hydroxyhexanoic acid + NADP+ <=> Adipate semialdehyde + NADPH + H+ (R05231, EC 1.1.1.2). Catalysed by alcohol dehydrogenase (NADP+): AKR1A1 (103012987).
1-Hydroxymethylnaphthalene => 1-Naphthaldehyde. 1-Hydroxymethylnaphthalene + NAD+ <=> 1-Naphthaldehyde + NADH + H+ (R06917, EC 1.1.1.1). Catalysed by S-(hydroxymethyl)glutathione dehydrogenase / alcohol dehydrogenase: ADH5 (102999923).
(2-Naphthyl)methanol => 2-Naphthaldehyde. (2-Naphthyl)methanol + NAD+ <=> 2-Naphthaldehyde + NADH + H+ (R06927, EC 1.1.1.1). Catalysed by S-(hydroxymethyl)glutathione dehydrogenase / alcohol dehydrogenase: ADH5.

The pathway described above: Degradation of aromatic compounds - Balaenoptera acutorostrata scammoni (minke whale)
KEGG pathway bacu01220
Class: Pathway map
